# beta-Lactam resistance - Taylorella asinigenitalis 14/45
KEGG pathway tat01501
Organism: Taylorella asinigenitalis 14/45 (Prokaryotes > Bacteria > Betaproteobacteria > Taylorella)
Derived from the reference map by orthology, which does not show that the pathway is active here.
Class: Human Diseases > Drug resistance: antimicrobial

[Interactions and regulation (reference wiring, genes placed by orthology)]
  beta-Lactam antibiotics inhibits KUM_0165 [mrcA], mrdA and ftsI.
  beta-Lactam antibiotics indirectly activates ampG.
  ampG indirectly activates KUM_0008 [nagZ].

[Genes]
  ampG (KUM_1210): AmpG protein [K08218]
  KUM_0008: beta-hexosaminidase [K01207; EC 3.2.1.52]
  KUM_0165: penicillin-binding protein 1a [K05366; EC 2.4.99.28, 3.4.16.4]
  mrdA (KUM_0751): penicillin-binding protein [K05515; EC 3.4.16.4]
  ftsI (KUM_0614): cell division protein FtsI [K03587; EC 3.4.16.4]
